Fructose and mannose metabolism - Deinococcus sp. D7000
KEGG pathway deid00051
Organism: Deinococcus sp. D7000 (Prokaryotes > Bacteria > Deinococcota > Deinococcus)
Projected from a reference pathway through KEGG orthologs, so not all of it need apply to this organism.
Only part of this genome's gene assignments is listed here.
Class: Metabolism > Carbohydrate metabolism

[GDP-L-Fuc biosynthesis, GDP-Man => GDP-L-Fuc (module M01016, complete in this genome)]
(1) GDP-mannose => GDP-4-dehydro-6-deoxy-D-mannose. GDP-mannose <=> GDP-4-dehydro-6-deoxy-D-mannose + H2O (R00888, EC 4.2.1.47). Catalysed by GDPmannose 4,6-dehydratase: gmd (HLB42_01240).
(2) GDP-4-dehydro-6-deoxy-D-mannose => GDP-L-fucose. GDP-L-fucose + NADP+ <=> GDP-4-dehydro-6-deoxy-D-mannose + NADPH + H+ (R05692, EC 1.1.1.271). Catalysed by GDP-L-fucose synthase: HLB42_01235, HLB42_01250.

[GDP-Man biosynthesis, Fru-6P => GDP-Man (module M01000, partly present)]
(1) D-Fructose 6-phosphate <=> D-Mannose 6-phosphate. D-Mannose 6-phosphate <=> D-Fructose 6-phosphate (R00772, EC 5.3.1.8). Catalysed by mannose-6-phosphate isomerase: HLB42_13640.
(2) D-Mannose 6-phosphate <=> D-Mannose 1-phosphate. Reaction R01818.
(3) D-Mannose 1-phosphate => GDP-mannose. GTP + D-Mannose 1-phosphate <=> Diphosphate + GDP-mannose (R00885, EC 2.7.7.13). Catalysed by mannose-1-phosphate guanylyltransferase: HLB42_13230.

[Further reactions]
D-Fructose => D-Fructose 6-phosphate. ATP + D-Fructose <=> ADP + D-Fructose 6-phosphate (R00760, EC 2.7.1.4). Catalysed by fructokinase: HLB42_15030.
D-Fructose 6-phosphate => D-Fructose 1,6-bisphosphate. ATP + D-Fructose 6-phosphate <=> ADP + D-Fructose 1,6-bisphosphate (R00756, EC 2.7.1.11). Catalysed by 6-phosphofructokinase 1: pfkA (HLB42_11280).
D-Fructose 1,6-bisphosphate => D-Fructose 6-phosphate. D-Fructose 1,6-bisphosphate + H2O <=> D-Fructose 6-phosphate + Orthophosphate (R00762, EC 3.1.3.11). Catalysed by fructose-1,6-bisphosphatase II: glpX (HLB42_07635).
D-Fructose 1,6-bisphosphate <=> D-Glyceraldehyde 3-phosphate. D-Fructose 1,6-bisphosphate <=> Glycerone phosphate + D-Glyceraldehyde 3-phosphate (R01068, EC 4.1.2.13). Catalysed by fructose-bisphosphate aldolase, class II: fba (HLB42_12865).
D-Glyceraldehyde 3-phosphate <=> Glycerone phosphate (R01015, EC 5.3.1.1). Catalysed by triosephosphate isomerase (TIM): HLB42_08370.
D-Fructose 1-phosphate <=> Glycerone phosphate + D-Glyceraldehyde (R02568, EC 4.1.2.13). Catalysed by fructose-bisphosphate aldolase, class II: fba.
D-Fructose 1-phosphate => D-Fructose 1,6-bisphosphate. ATP + D-Fructose 1-phosphate <=> ADP + D-Fructose 1,6-bisphosphate (R13203, EC 2.7.1.56). Catalysed by 1-phosphofructokinase: pfkB (HLB42_17830).
D-Fructose => D-Fructose 1-phosphate. Protein N(pi)-phospho-L-histidine + D-Fructose <=> Protein histidine + D-Fructose 1-phosphate (R03232, EC 2.7.1.202). Catalysed by fructose PTS system EIIBC or EIIC component: HLB42_17835.
D-Sorbitol <=> D-Fructose. D-Sorbitol + NAD+ <=> D-Fructose + NADH + H+ (R00875, EC 1.1.1.14). Catalysed by L-iditol 2-dehydrogenase: HLB42_19610.
alpha-D-Glucose <=> D-Fructose (R00878, EC 5.3.1.5). Catalysed by xylose isomerase: HLB42_19885.
Mannitol <=> D-Fructose. Mannitol + NAD+ <=> D-Fructose + NADH + H+ (R00868, EC 1.1.1.67). Catalysed by mannitol 2-dehydrogenase: HLB42_19615.

[Modules complete in this genome]
GDP-L-Fuc biosynthesis, GDP-Man => GDP-L-Fuc (M01016)
